De Novo Triacylglycerol Biosynthesis TG(20:0/14:1(9Z)/22:0) (PW170645)

Organism: Rattus norvegicus
Category: Metabolic
Propagated by homology from PW019897

Description
A triglyceride (TG, triacylglycerol, TAG, or triacylglyceride) is an ester derived from glycerol and three fatty acids. Triglycerides are the main constituents of body fat in humans and other animals, as well as vegetable fat. They are also present in the blood to enable the bidirectional transference of adipose fat and blood glucose from the liver, and are a major component of human skin oils. (Wikipedia) De novo biosynthesis of triglycerides is also known as the phosphatidic acid pathway, and it is mainly associated with the liver and adipose tissue. All membrane-localized enzymes are coloured dark green in the image. First, dihydroxyacetone phosphate (or glycerone phosphate) from glycolysis is used by the cytosolic enzyme glycerol-3-phosphate dehydrogenase [NAD(+)] to synthesize sn-glycerol 3-phosphate. Second, the mitochondrial outer membrane enzyme glycerol-3-phosphate acyltransferase esterifies an acyl-group to the sn-1 position of sn-glycerol 3-phosphate to form 1-acyl-sn-glycerol 3-phosphate (lysophosphatidic acid or LPA). The next three steps are localized to the endoplasmic reticulum membrane. The enzyme 1-acyl-sn-glycerol-3-phosphate acyltransferase converts LPA into phosphatidic acid (1,2-diacyl-sn-glycerol 3-phosphate) by esterifying an acyl-group to the sn-2 position of the glycerol backbone. Next, magnesium-dependent phosphatidate phosphatase catalyzes the conversion of phosphatidic acid into diacylglycerol. Last, the enzyme diacylglycerol O-acyltransferase synthesizes triacylglycerol from diacylglycerol and a fatty acyl-CoA.

Proteins
Glycerol-3-phosphate dehydrogenase [NAD(+)], cytoplasmic (Gpd1, Q5I0F4)

Metabolites
Coenzyme A; DG(20:0/14:1(9Z)/0:0); Dihydroxyacetone phosphate; Docosanoyl-CoA; Eicosanoyl-CoA; Glycerol 3-phosphate; Hydrogen Ion; LysoPA(20:0/0:0); Myristoleoyl-CoA; NAD; NADH; PA(20:0/14:1(9Z)); Phosphate; TG(20:0/14:1(9Z)/22:0); Water

Reactions among these elements
1. Dihydroxyacetone phosphate + NADH => Glycerol 3-phosphate + NAD; catalysed by Glycerol-3-phosphate dehydrogenase [NAD(+)], cytoplasmic
2. Eicosanoyl-CoA + Glycerol 3-phosphate => Coenzyme A + LysoPA(20:0/0:0); catalysed by Glycerol-3-phosphate acyltransferase (Gpat2)
3. LysoPA(20:0/0:0) + Myristoleoyl-CoA => Coenzyme A + PA(20:0/14:1(9Z)); catalysed by 1-Acyl-sn-glycerol-3-phosphate acyltransferase
4. PA(20:0/14:1(9Z)) + Water => DG(20:0/14:1(9Z)/0:0) + Phosphate; catalysed by Phosphatidate phosphatase
5. DG(20:0/14:1(9Z)/0:0) + Docosanoyl-CoA => TG(20:0/14:1(9Z)/22:0) + Coenzyme A; catalysed by Diacylglycerol O-acyltransferase